TBE6-bin-01 (celawson87/reverseEcology): Cysteine and methionine metabolism
Organism: an organism or community that the file does not name
13 reactions and 12 genes.
The model file names no subsystems; reactions are grouped by the subsystem or pathway that their identifiers have in BiGG, VMH, KEGG or MetaCyc, so a group may be only a fragment of its pathway.

1. acetyl CoA L serine O acetyltransferase, EC 2.3.1.30
   Acetyl-CoA + L-Serine => CoA + O-Acetyl-L-serine  (cytosol)
   Genes: TBE6-bin-01_CDS_1917

2. O3 acetyl L serine hydrogen sulfide 2 amino 2 carboxyethyltransferase, EC 2.5.1.47, 2.5.1.65
   H2S + O-Acetyl-L-serine => Acetate + L-Cysteine  (cytosol)
   Genes: TBE6-bin-01_CDS_1916

3. O-Acetyl-L-homoserine succinate-lyase (adding cysteine), EC 2.5.1.48
   L-Cysteine + O-Acetyl-L-homoserine <=> Acetate + H+ + Cystathionine  (cytosol)
   Genes: TBE6-bin-01_CDS_1743

4. O4 succinyl L homoserine hydrogen sulfide S 3 amino 3 carboxypropyltransferase, EC 2.5.1.-, 2.5.1.48
   H2S + O-Succinyl-L-homoserine => Succinate + Homocysteine  (cytosol)
   Genes: TBE6-bin-01_CDS_2040 or TBE6-bin-01_CDS_2624

5. 5-Methyltetrahydrofolate:L-homocysteine S-methyltransferase, EC 2.1.1.13
   Homocysteine + 5-Methyltetrahydrofolate <=> L-Methionine + Tetrahydrofolate  (cytosol)
   Genes: TBE6-bin-01_CDS_1404

6. ATP L methionine S adenosyltransferase, EC 2.5.1.6
   H2O + ATP + L-Methionine => Phosphate + PPi + S-Adenosyl-L-methionine + H+  (cytosol)
   Genes: TBE6-bin-01_CDS_2352

7. L-methionine:oxidized-thioredoxin S-oxidoreductase, EC 1.8.4.13, 1.8.4.14
   H2O + L-Methionine + trdox <=> L-Methionine S-oxide + trdrd  (cytosol)
   Genes: TBE6-bin-01_CDS_1737

8. O acetyl L homoserine acetate lyase L homocysteine forming
   H2S2O3 + O-Acetyl-L-homoserine + trdrd => Acetate + H+ + Sulfite + Homocysteine + trdox  (cytosol)
   Genes: TBE6-bin-01_CDS_2040 or TBE6-bin-01_CDS_2624

9. S-Adenosyl-L-homocysteine hydrolase, EC 3.3.1.1
   H2O + S-Adenosyl-homocysteine <=> Homocysteine + Adenosine  (cytosol)
   Genes: TBE6-bin-01_CDS_1668

10. O Succinyl L homoserine succinate lyase deaminating 2 oxobutanoate forming, EC 2.5.1.48, 4.3.1.-
   H2O + O-Succinyl-L-homoserine => NH3 + Succinate + H+ + 2-Oxobutyrate  (cytosol)
   Genes: TBE6-bin-01_CDS_1743

11. Acetyl-CoA:L-homoserine O-acetyltransferase, EC 2.3.1.31
   Acetyl-CoA + L-Homoserine => CoA + O-Acetyl-L-homoserine  (cytosol)
   Genes: TBE6-bin-01_CDS_2041 or TBE6-bin-01_CDS_2590

12. O acetyl L homoserine hydrogen sulfide S 3 amino 3 carboxypropyltransferase, EC 2.5.1.49, 4.2.99.10
   H2S + O-Acetyl-L-homoserine => Acetate + Homocysteine  (cytosol)
   Genes: TBE6-bin-01_CDS_2040 or TBE6-bin-01_CDS_2624

13. 3-Mercaptolactate:NAD+ oxidoreductase, EC 1.1.1.27
   NAD + 3-Mercaptolactate <=> NADH + H+ + Mercaptopyruvate  (cytosol)
   Genes: TBE6-bin-01_CDS_2004

Genes: TBE6-bin-01_CDS_1917, TBE6-bin-01_CDS_1916, TBE6-bin-01_CDS_2040, TBE6-bin-01_CDS_2624, TBE6-bin-01_CDS_2352, TBE6-bin-01_CDS_1743, TBE6-bin-01_CDS_1737, TBE6-bin-01_CDS_2041, TBE6-bin-01_CDS_2590, TBE6-bin-01_CDS_2004, TBE6-bin-01_CDS_1404, TBE6-bin-01_CDS_1668